One subsystem of AGORA 1.03 Streptococcus lutetiensis 033, a genome-scale metabolic model of Streptococcus lutetiensis 033: 4 reactions and 5 genes.

- D-Glutamate <=> L-glutamate(1-) in the cytosol. glutamate racemase (EC 5.1.1.3), encoded by g.206799.CDS.1678.
- ATP + L-glutamate(1-) + Ammonium => ADP + L-glutamine + H+ + phosphate in the cytosol. Glutamine Synthetase (EC 6.3.1.2), encoded by g.206799.CDS.1492.
- 2 L-glutamate(1-) + NADP+ <=> 2-Oxoglutarate + L-glutamine + H+ + NADPH in the cytosol. L-Glutamate:NADP+ oxidoreductase (transaminating), encoded by (g.206799.CDS.1033 or g.206799.CDS.1109) and unknown gene.
- L-glutamate(1-) + H2O + NADP+ <=> 2-Oxoglutarate + H+ + NADPH + Ammonium in the cytosol. glutamate dehydrogenase (NADP) (EC 1.4.1.13, 1.4.1.3, 1.4.1.4), encoded by g.206799.CDS.1394.

Genes: g.206799.CDS.1492, g.206799.CDS.1394, g.206799.CDS.1033, g.206799.CDS.1109, g.206799.CDS.1678

Subsystem: Glutamate metabolism